Pathway: Metabolic pathways - Xanthomonas vasicola pv. vasculorum (part 7 of 8)
KEGG pathway xva01100
Organism: Xanthomonas vasicola pv. vasculorum (Prokaryotes > Bacteria > other Gammaproteobacteria > Xanthomonas)
Genes are placed on KEGG's reference pathway by orthology. The organism may not use every step.

Further reactions
- UMP <=> Uracil. UMP + H2O <=> Uracil + D-Ribose 5-phosphate (R12955, EC 3.2.2.10). Catalysed by pyrimidine/purine-5'-nucleotide nucleosidase: C7V42_13590.
- Riboflavin <=> FMN. FMN + H2O <=> Riboflavin + Orthophosphate (R00548, EC 3.1.3.102, 3.1.3.2). Catalysed by 4-phytase / acid phosphatase: C7V42_02915, C7V42_04510; acid phosphatase (class A): C7V42_22315; FMN hydrolase / 5-amino-6-(5-phospho-D-ribitylamino)uracil phosphatase: C7V42_20340.
- Thiamin diphosphate <=> Thiamin monophosphate. Thiamin diphosphate + H2O <=> Thiamin monophosphate + Orthophosphate (R00615, EC 3.6.1.-). Catalysed by ribosome biogenesis GTPase / thiamine phosphate phosphatase: rsgA.
- Thiamin diphosphate <=> Thiamin triphosphate. Thiamin diphosphate + ADP <=> Thiamin triphosphate + AMP (R11319, EC 2.7.4.3). Catalysed by adenylate kinase: C7V42_17710.
- 1-Phosphatidyl-D-myo-inositol <=> Inositol 1-phosphate. 1-Phosphatidyl-D-myo-inositol + H2O <=> Inositol 1-phosphate + 1,2-Diacyl-sn-glycerol (R03332, EC 3.1.4.3). Catalysed by phospholipase C: C7V42_05540, C7V42_16235.
- Inositol 1-phosphate <=> myo-Inositol. Inositol 1-phosphate + H2O <=> myo-Inositol + Orthophosphate (R01185, EC 3.1.3.25). Catalysed by myo-inositol-1(or 4)-monophosphatase: C7V42_10250.
- Menaquinone <=> Menaquinol. Menaquinone + H+ + NADH <=> Menaquinol + NAD+ (R02964, EC 1.6.5.2). Catalysed by NAD(P)H dehydrogenase (quinone): C7V42_00300; NAD(P)H dehydrogenase (quinone): C7V42_05065, C7V42_19055; NAD(P)H dehydrogenase (quinone): C7V42_01620.
- 4-Hydroxybenzoate <=> 4-Hydroxybenzaldehyde. 4-Hydroxybenzaldehyde + NAD+ + H2O <=> 4-Hydroxybenzoate + NADH + H+ (R01293, EC 1.2.1.28). Catalysed by benzaldehyde dehydrogenase (NAD): C7V42_01750.
- 4-Hydroxybenzoate <=> 3,4-Dihydroxybenzoate. 4-Hydroxybenzoate + Oxygen + NADPH + H+ <=> 3,4-Dihydroxybenzoate + NADP+ + H2O (R01298, EC 1.14.13.2). Catalysed by p-hydroxybenzoate 3-monooxygenase: pobA (C7V42_01760).
- 2-Polyprenyl-6-methoxyphenol <=> 2-Polyprenyl-6-methoxy-1,4-benzoquinone. 2-Polyprenyl-6-methoxyphenol + Oxygen <=> 2-Polyprenyl-6-methoxy-1,4-benzoquinone + H2O (R08773, EC 1.14.13.-). Catalysed by 2-octaprenyl-6-methoxyphenol hydroxylase: C7V42_04730.
- 2-Polyprenyl-6-methoxy-1,4-benzoquinone <=> 2-Polyprenyl-3-methyl-6-methoxy-1,4-benzoquinone. 2-Polyprenyl-6-methoxy-1,4-benzoquinone + S-Adenosyl-L-methionine <=> 2-Polyprenyl-3-methyl-6-methoxy-1,4-benzoquinone + S-Adenosyl-L-homocysteine (R08774). Catalysed by demethylmenaquinone methyltransferase / 2-methoxy-6-polyprenyl-1,4-benzoquinol methylase: C7V42_03450.
- 2-Polyprenyl-3-methyl-6-methoxy-1,4-benzoquinone <=> 2-Polyprenyl-3-methyl-5-hydroxy-6-methoxy-1,4-benzoquinone. 2-Polyprenyl-3-methyl-6-methoxy-1,4-benzoquinone + Reduced acceptor + Oxygen <=> 2-Polyprenyl-3-methyl-5-hydroxy-6-methoxy-1,4-benzoquinone + Acceptor + H2O (R08775, EC 1.14.13.-). Catalysed by 3-demethoxyubiquinol 3-hydroxylase: C7V42_04735; 3-demethoxyubiquinol 3-hydroxylase: C7V42_02535.
- Links Ubiquinol and Ubiquinone. 2 Ubiquinol + Oxygen + 4 H+ <=> 2 Ubiquinone + 2 H2O + 4 H+ (R11325, EC 7.1.1.7). Catalysed by cytochrome bd ubiquinol oxidase subunit I: C7V42_15245, C7V42_19180; cytochrome bd ubiquinol oxidase subunit II: cydB (C7V42_15240), cydB (C7V42_19185).
- Links Ubiquinol and Ubiquinone. 2 Ubiquinol + Oxygen + 8 H+ <=> 2 Ubiquinone + 2 H2O + 8 H+ (R11335, EC 7.1.1.3). Catalysed by cytochrome o ubiquinol oxidase subunit II: cyoA (C7V42_06815); cytochrome o ubiquinol oxidase subunit I: cyoB (C7V42_06820).
- L-Homocysteine <=> L-Methionine. S-Methyl-L-methionine + L-Homocysteine <=> 2 L-Methionine (R11063, EC 2.1.1.10). Catalysed by homocysteine S-methyltransferase: C7V42_07560.
- meso-2,6-Diaminoheptanedioate <=> UDP-N-acetylmuramoyl-L-alanyl-gamma-D-glutamyl-meso-2,6-diaminopimelate. ATP + UDP-N-acetylmuramoyl-L-alanyl-D-glutamate + meso-2,6-Diaminoheptanedioate <=> ADP + Orthophosphate + UDP-N-acetylmuramoyl-L-alanyl-gamma-D-glutamyl-meso-2,6-diaminopimelate (R02788, EC 6.3.2.13). Catalysed by UDP-N-acetylmuramoyl-L-alanyl-D-glutamate--2,6-diaminopimelate ligase: C7V42_04320.
- UDP-N-acetylmuramoyl-L-alanyl-gamma-D-glutamyl-meso-2,6-diaminopimelate <=> UDP-N-acetylmuramoyl-L-alanyl-D-glutamyl-6-carboxy-L-lysyl-D-alanyl-D-alanine. ATP + UDP-N-acetylmuramoyl-L-alanyl-gamma-D-glutamyl-meso-2,6-diaminopimelate + D-Alanyl-D-alanine <=> ADP + Orthophosphate + UDP-N-acetylmuramoyl-L-alanyl-D-glutamyl-6-carboxy-L-lysyl-D-alanyl-D-alanine (R04617, EC 6.3.2.10). Catalysed by UDP-N-acetylmuramoyl-tripeptide--D-alanyl-D-alanine ligase: C7V42_04325.
- UDP-N-acetylmuramoyl-L-alanyl-D-glutamyl-6-carboxy-L-lysyl-D-alanyl-D-alanine <=> Undecaprenyl-diphospho-N-acetylmuramoyl-L-alanyl-D-glutamyl-meso-2,6-diaminopimeloyl-D-alanyl-D-alanine. UDP-N-acetylmuramoyl-L-alanyl-D-glutamyl-6-carboxy-L-lysyl-D-alanyl-D-alanine + di-trans,poly-cis-Undecaprenyl phosphate <=> UMP + Undecaprenyl-diphospho-N-acetylmuramoyl-L-alanyl-D-glutamyl-meso-2,6-diaminopimeloyl-D-alanyl-D-alanine (R05630, EC 2.7.8.13). Catalysed by phospho-N-acetylmuramoyl-pentapeptide-transferase: C7V42_04330.
- Undecaprenyl-diphospho-N-acetylmuramoyl-L-alanyl-D-glutamyl-meso-2,6-diaminopimeloyl-D-alanyl-D-alanine <=> Undecaprenyl-diphospho-N-acetylmuramoyl-(N-acetylglucosamine)-L-alanyl-D-glutamyl-meso-2,6-diaminopimeloyl-D-alanyl-D-alanine. Undecaprenyl-diphospho-N-acetylmuramoyl-L-alanyl-D-glutamyl-meso-2,6-diaminopimeloyl-D-alanyl-D-alanine + UDP-N-acetyl-alpha-D-glucosamine <=> Undecaprenyl-diphospho-N-acetylmuramoyl-(N-acetylglucosamine)-L-alanyl-D-glutamyl-meso-2,6-diaminopimeloyl-D-alanyl-D-alanine + UDP (R05032, EC 2.4.1.227). Catalysed by UDP-N-acetylglucosamine--N-acetylmuramyl-(pentapeptide) pyrophosphoryl-undecaprenol N-acetylglucosamine transferase: murG (C7V42_04340).
- UDP-glucose <=> D-Glucose 1-phosphate. UDP-glucose + H2O <=> UMP + D-Glucose 1-phosphate (R00287, EC 3.6.1.9). Catalysed by nucleoside triphosphate diphosphatase: C7V42_15620.
- Sucrose <=> D-Glucose + D-Fructose. Sucrose + H2O <=> D-Fructose + D-Glucose (R00801, EC 3.2.1.20). Catalysed by alpha-glucosidase: C7V42_17085.
- Sucrose <=> D-Fructose. Sucrose + Amylose <=> D-Fructose + Amylose (R01823, EC 2.4.1.4). Catalysed by amylosucrase: C7V42_18055.
- alpha,alpha-Trehalose <=> D-Glucose. alpha,alpha-Trehalose + H2O <=> 2 D-Glucose (R00010, EC 3.2.1.28). Catalysed by alpha,alpha-trehalase: treA (C7V42_03245).
- UDP-glucose <=> alpha,alpha'-Trehalose 6-phosphate. UDP-glucose + alpha-D-Glucose 6-phosphate <=> UDP + alpha,alpha'-Trehalose 6-phosphate (R02737, EC 2.4.1.15). Catalysed by trehalose 6-phosphate synthase: otsA (C7V42_16495).
- alpha,alpha'-Trehalose 6-phosphate <=> alpha,alpha-Trehalose. alpha,alpha'-Trehalose 6-phosphate + H2O <=> alpha,alpha-Trehalose + Orthophosphate (R02778, EC 3.1.3.12). Catalysed by trehalose 6-phosphate phosphatase: otsB (C7V42_16485).
- Cellulose <=> Cellobiose. Cellulose + H2O <=> Cellulose + Cellobiose (R02886, EC 3.2.1.91). Catalysed by cellulose 1,4-beta-cellobiosidase: C7V42_03585.
- Cellobiose <=> D-Glucose. Cellobiose + H2O <=> 2 D-Glucose (R00306, EC 3.2.1.21). Catalysed by beta-glucosidase: C7V42_07880, C7V42_12995, C7V42_15695, C7V42_19905, C7V42_21610.
- Cellulose <=> Cellodextrin. Cellulose + H2O <=> Cellulose + Cellodextrin (R11307, EC 3.2.1.4). Catalysed by endoglucanase: C7V42_00130, C7V42_00140, C7V42_00145, C7V42_01700, C7V42_03285, C7V42_09615.
- Cellodextrin <=> Cellobiose. Cellodextrin + (n-2) H2O <=> (n-2) D-Glucose + Cellobiose (R02887, EC 3.2.1.21). Catalysed by beta-glucosidase: C7V42_07880, C7V42_12995, C7V42_15695, C7V42_19905, C7V42_21610.
- Cellodextrin <=> Cellobiose (R11308, EC 3.2.1.4, 3.2.1.91). Catalysed by endoglucanase: C7V42_00130, C7V42_00140, C7V42_00145, C7V42_01700, C7V42_03285, C7V42_09615; cellulose 1,4-beta-cellobiosidase: C7V42_03585.
- beta-D-Glucoside <=> D-Glucose. beta-D-Glucoside + H2O <=> D-Glucose + ROH (R03527, EC 3.2.1.21). Catalysed by beta-glucosidase: C7V42_07880, C7V42_12995, C7V42_15695, C7V42_19905, C7V42_21610.
- L-Arabinono-1,4-lactone <=> L-Arabinonate. L-Arabinono-1,4-lactone + H2O <=> L-Arabinonate (R02526, EC 3.1.1.15). Catalysed by L-arabinonolactonase: C7V42_13165.
- O-Succinyl-L-homoserine <=> 2-Oxobutanoate. O-Succinyl-L-homoserine + H2O <=> 2-Oxobutanoate + Succinate + Ammonia (R00999, EC 2.5.1.48). Catalysed by cystathionine gamma-synthase: metB.
- O-Succinyl-L-homoserine <=> L-Homocysteine. O-Succinyl-L-homoserine + Hydrogen sulfide <=> L-Homocysteine + Succinate (R01288, EC 2.5.1.48). Catalysed by cystathionine gamma-synthase: metB.
- L-Formylkynurenine <=> Formylanthranilate. L-Formylkynurenine + H2O <=> Formylanthranilate + L-Alanine (R03936, EC 3.7.1.3). Catalysed by kynureninase: kynU.
- Anthranilate <=> L-Kynurenine. L-Kynurenine + H2O <=> Anthranilate + L-Alanine (R00987, EC 3.7.1.3). Catalysed by kynureninase: kynU.
- 3-Hydroxyanthranilate <=> Cinnavalininate. 2 3-Hydroxyanthranilate + 4 Oxygen <=> Cinnavalininate + 2 Superoxide + 2 Hydrogen peroxide + 2 H+ (R02670, EC 1.11.1.21, 1.11.1.6). Catalysed by catalase: C7V42_06540, C7V42_20360, C7V42_20575; catalase-peroxidase: katG.
- Nicotinate D-ribonucleotide <=> Nicotinate. Nicotinate D-ribonucleotide + Diphosphate + ADP + Orthophosphate <=> Nicotinate + 5-Phospho-alpha-D-ribose 1-diphosphate + ATP + H2O + H+ (R01724, EC 6.3.4.21). Catalysed by nicotinate phosphoribosyltransferase: pncB (C7V42_04075).
- Nicotinate D-ribonucleotide <=> Deamino-NAD+. Deamino-NAD+ + H2O <=> AMP + Nicotinate D-ribonucleotide (R03004, EC 3.6.1.22, 3.6.1.9). Catalysed by NAD+ diphosphatase: C7V42_02610; nucleoside triphosphate diphosphatase: C7V42_15620.
- Nicotinate D-ribonucleotide <=> Nicotinate D-ribonucleoside. Nicotinate D-ribonucleotide + H2O <=> Nicotinate D-ribonucleoside + Orthophosphate (R03346, EC 3.1.3.5). Catalysed by 5'-nucleotidase: C7V42_08635; 5'/3'-nucleotidase: C7V42_13360.
- NAD+ <=> NADP+. ATP + NAD+ <=> ADP + NADP+ (R00104, EC 2.7.1.23). Catalysed by NAD+ kinase: C7V42_08630.
- NAD+ <=> NADP+. NADPH + NAD+ + H+ <=> NADP+ + NADH + H+ (R13176, EC 7.1.1.1). Catalysed by proton-translocating NAD(P)+ transhydrogenase subunit alpha: C7V42_04980, C7V42_05005.
- dGDP <=> dGTP. dGTP + Pyruvate <=> dGDP + Phosphoenolpyruvate (R01858, EC 2.7.1.40). Catalysed by pyruvate kinase: pyk.
- dGDP <=> dGMP. ATP + dGMP <=> ADP + dGDP (R02090, EC 2.7.4.8). Catalysed by guanylate kinase: C7V42_17490.
- dCDP <=> dCMP. ATP + dCMP <=> ADP + dCDP (R01665, EC 2.7.4.25). Catalysed by CMP/dCMP kinase: C7V42_10675.
- 4-Methyl-2-oxopentanoate <=> L-Leucine. L-Leucine + H2O + NAD+ <=> 4-Methyl-2-oxopentanoate + Ammonia + NADH + H+ (R01088, EC 1.4.1.9). Catalysed by leucine dehydrogenase: C7V42_07315.
- Links Enzyme N6-(lipoyl)lysine + 4-Methyl-2-oxopentanoate and [Dihydrolipoyllysine-residue (2-methylpropanoyl)transferase] S-(3-methylbutanoyl)dihydrolipoyllysine. 4-Methyl-2-oxopentanoate + Enzyme N6-(lipoyl)lysine <=> [Dihydrolipoyllysine-residue (2-methylpropanoyl)transferase] S-(3-methylbutanoyl)dihydrolipoyllysine + CO2 (R01702, EC 1.2.4.4). Catalysed by 2-oxoisovalerate dehydrogenase E1 component subunit alpha: pdhA; 2-oxoisovalerate dehydrogenase E1 component subunit beta: C7V42_02250.
- 1,4-beta-D-Mannan <=> D-Mannose. 1,4-beta-D-Mannan + (n-1) H2O <=> n D-Mannose (R01332, EC 3.2.1.78). Catalysed by mannan endo-1,4-beta-mannosidase: C7V42_12970.
- L-Alanine <=> D-Alanine (R00401, EC 5.1.1.1). Catalysed by alanine racemase: alr (C7V42_18910).
- L-Arginine <=> D-Arginine (R00567, EC 5.1.1.10). Catalysed by amino-acid racemase: C7V42_12935.
- Indole <=> L-Tryptophan. L-Serine + Indole <=> L-Tryptophan + H2O (R00674, EC 4.2.1.20). Catalysed by tryptophan synthase alpha chain: C7V42_13830; tryptophan synthase beta chain: trpB.
- Pyridoxal phosphate <=> Pyridoxamine phosphate. Pyridoxamine phosphate + H2O + Oxygen <=> Pyridoxal phosphate + Ammonia + Hydrogen peroxide (R00277, EC 1.4.3.5). Catalysed by pyridoxamine 5'-phosphate oxidase: pdxH.
- Pyridoxamine phosphate <=> Pyridoxamine. ATP + Pyridoxamine <=> ADP + Pyridoxamine phosphate (R02493, EC 2.7.1.35). Catalysed by pyridoxine kinase: C7V42_08240.
- D-Gluconic acid <=> D-Glucono-1,5-lactone. D-Glucono-1,5-lactone + H2O <=> D-Gluconic acid (R01519, EC 3.1.1.17). Catalysed by gluconolactonase: C7V42_02835, C7V42_04800, C7V42_21680.
- D-Glucono-1,5-lactone <=> D-Glucose. D-Glucose + Ubiquinone <=> D-Glucono-1,5-lactone + Ubiquinol (R06620, EC 1.1.5.2). Catalysed by quinoprotein glucose dehydrogenase: C7V42_16500.
- D-Gluconic acid <=> 6-Phospho-D-gluconate. ATP + D-Gluconic acid <=> ADP + 6-Phospho-D-gluconate (R01737, EC 2.7.1.12). Catalysed by gluconokinase: C7V42_21420.
- 2-Dehydro-3-deoxy-D-gluconate <=> (4S)-4,6-Dihydroxy-2,5-dioxohexanoate. 2-Dehydro-3-deoxy-D-gluconate + NAD+ <=> (4S)-4,6-Dihydroxy-2,5-dioxohexanoate + NADH + H+ (R01542, EC 1.1.1.127). Catalysed by 2-dehydro-3-deoxy-D-gluconate 5-dehydrogenase: kduD (C7V42_00625).
- O-Phospho-L-serine <=> L-Cysteine. O-Phospho-L-serine + Hydrogen sulfide <=> L-Cysteine + Orthophosphate (R07274, EC 2.5.1.47). Catalysed by cysteine synthase: cysK, C7V42_18595.
- Tryptamine <=> Indole-3-acetaldehyde. Tryptamine + H2O + Oxygen <=> Indole-3-acetaldehyde + Ammonia + Hydrogen peroxide (R02173, EC 1.4.3.4). Catalysed by monoamine oxidase: C7V42_17650.
- Thymidine <=> dTMP. ATP + Thymidine <=> ADP + dTMP (R01567, EC 2.7.1.21). Catalysed by thymidine kinase: C7V42_21830.
- dTTP <=> dTMP. dTTP + H2O <=> dTMP + Diphosphate (R11323, EC 3.6.1.9, 3.6.1.-). Catalysed by nucleoside triphosphate diphosphatase: C7V42_15620; nucleoside triphosphate pyrophosphatase: C7V42_14155.
- dTMP <=> Thymine. dTMP + H2O <=> Thymine + 2-Deoxy-D-ribose 1-phosphate (R12956, EC 3.2.2.10). Catalysed by pyrimidine/purine-5'-nucleotide nucleosidase: C7V42_13590.
- Thymidine <=> dTMP. dTMP + H2O <=> Thymidine + Orthophosphate (R01569, EC 3.1.3.5). Catalysed by 5'-nucleotidase: C7V42_08635; 5'/3'-nucleotidase: C7V42_13360.
- 7,8-Diaminononanoate <=> 8-Amino-7-(carboxyamino)nonanoate. 7,8-Diaminononanoate + CO2 <=> 8-Amino-7-(carboxyamino)nonanoate (R12933, EC 6.3.3.3). Catalysed by dethiobiotin synthetase: bioD.
- 3-Hydroxypimeloyl-CoA <=> 3-Oxopimeloyl-CoA. 3-Hydroxypimeloyl-CoA + NAD+ <=> 3-Oxopimeloyl-CoA + NADH + H+ (R05305, EC 1.1.1.35). Catalysed by 3-hydroxyacyl-CoA dehydrogenase / enoyl-CoA hydratase / 3-hydroxybutyryl-CoA epimerase: C7V42_07140; 3-hydroxyacyl-CoA dehydrogenase: C7V42_11875.
- 3-Oxopimeloyl-CoA <=> Glutaryl-CoA. 3-Oxopimeloyl-CoA + CoA <=> Glutaryl-CoA + Acetyl-CoA (R05586, EC 2.3.1.16). Catalysed by acetyl-CoA acyltransferase: C7V42_11880.
- Biotin <=> Biotinyl-5'-AMP. ATP + Biotin <=> Diphosphate + Biotinyl-5'-AMP (R01074, EC 6.3.4.15). Catalysed by BirA family transcriptional regulator, biotin operon repressor / biotin---[acetyl-CoA-carboxylase] ligase: C7V42_20515.
- Biotinyl-5'-AMP <=> Holo-[carboxylase]. Biotinyl-5'-AMP + Apo-[carboxylase] <=> AMP + Holo-[carboxylase] (R05145, EC 6.3.4.15). Catalysed by BirA family transcriptional regulator, biotin operon repressor / biotin---[acetyl-CoA-carboxylase] ligase: C7V42_20515.
- Allantoate <=> (S)-Ureidoglycine. Allantoate + H2O <=> (S)-Ureidoglycine + Ammonia + CO2 (R02423, EC 3.5.3.9). Catalysed by allantoate deiminase: C7V42_01360.
- HCO3- <=> CO2. HCO3- + H+ <=> CO2 + H2O (R10092, EC 4.2.1.1). Catalysed by carbonic anhydrase: C7V42_08550, C7V42_08680.
- (S)-Ureidoglycine <=> Glycine. (S)-Ureidoglycine + Glyoxylate <=> Glycine + Oxalureate (R10908, EC 2.6.1.112). Catalysed by (S)-ureidoglycine---glyoxylate transaminase: C7V42_01355.
- alpha-Maltose 1-phosphate <=> Amylose. alpha-Maltose 1-phosphate + Amylose(n) <=> Orthophosphate + Amylose(n+2) (R09994, EC 2.4.99.16). Catalysed by starch synthase (maltosyl-transferring): C7V42_00555.
- Starch <=> Dextrin. Starch <=> Dextrin + Maltose (R02112, EC 3.2.1.1). Catalysed by maltose alpha-D-glucosyltransferase / alpha-amylase: treS (C7V42_00560).
- Maltodextrin <=> Maltose. Maltodextrin + H2O <=> Maltose (R11262, EC 3.2.1.1). Catalysed by maltose alpha-D-glucosyltransferase / alpha-amylase: treS.
- Maltose <=> D-Glucose. Maltose + H2O <=> 2 D-Glucose (R00028, EC 3.2.1.20). Catalysed by alpha-glucosidase: C7V42_17085.
- Maltose <=> alpha,alpha-Trehalose (R01557, EC 5.4.99.16). Catalysed by maltose alpha-D-glucosyltransferase / alpha-amylase: treS.
- Maltose <=> D-Glucose. Amylose + n D-Glucose <=> n Maltose (R05196, EC 2.4.1.25). Catalysed by 4-alpha-glucanotransferase: C7V42_02170.
- S-Adenosyl-L-homocysteine <=> S-Inosyl-L-homocysteine. S-Adenosyl-L-homocysteine + H2O <=> S-Inosyl-L-homocysteine + Ammonia (R00193, EC 3.5.4.28). Catalysed by 5-methylthioadenosine/S-adenosylhomocysteine deaminase: C7V42_10295.
- 7,8-Dihydrobiopterin <=> Biopterin. 7,8-Dihydrobiopterin + NADP+ <=> Biopterin + NADPH + H+ (R12644, EC 1.5.1.33). Catalysed by pteridine reductase: C7V42_03745.
- Tetrahydrobiopterin <=> Biopterin. Tetrahydrobiopterin + 2 NADP+ <=> Biopterin + 2 NADPH + 2 H+ (R01812, EC 1.5.1.33). Catalysed by pteridine reductase: C7V42_03745.
- Tetrahydrobiopterin <=> 4a-Hydroxytetrahydrobiopterin. L-Phenylalanine + Tetrahydrobiopterin + Oxygen <=> L-Tyrosine + 4a-Hydroxytetrahydrobiopterin (R07211, EC 1.14.16.1). Catalysed by phenylalanine-4-hydroxylase: C7V42_00645.
- 4a-Hydroxytetrahydrobiopterin <=> Dihydrobiopterin. 4a-Hydroxytetrahydrobiopterin <=> Dihydrobiopterin + H2O (R04734, EC 4.2.1.96). Catalysed by 4a-hydroxytetrahydrobiopterin dehydratase: C7V42_11365.
- Tetrahydrobiopterin <=> 7,8-Dihydrobiopterin. Tetrahydrobiopterin + NADP+ <=> 7,8-Dihydrobiopterin + NADPH + H+ (R11765, EC 1.5.1.3, 1.5.1.33). Catalysed by dihydrofolate reductase: C7V42_04670; pteridine reductase: C7V42_03745.
- Naringenin <=> Naringenin 7-O-beta-D-glucoside. Naringenin 7-O-beta-D-glucoside + H2O <=> Naringenin + beta-D-Glucose (R13081, EC 3.2.1.21). Catalysed by beta-glucosidase: C7V42_07880, C7V42_12995, C7V42_15695, C7V42_19905, C7V42_21610.
- Tyramine <=> 4-Hydroxyphenylacetaldehyde. Tyramine + H2O + Oxygen <=> 4-Hydroxyphenylacetaldehyde + Ammonia + Hydrogen peroxide (R02382, EC 1.4.3.4). Catalysed by monoamine oxidase: C7V42_17650.
- (S)-4-Hydroxymandelonitrile <=> Dhurrin. Dhurrin + H2O <=> (S)-4-Hydroxymandelonitrile + beta-D-Glucose (R10035, EC 3.2.1.21). Catalysed by beta-glucosidase: C7V42_07880, C7V42_12995, C7V42_15695, C7V42_19905, C7V42_21610.
- N-Acylsphingosine <=> Glucosylceramide. Glucosylceramide + H2O <=> D-Glucose + N-Acylsphingosine (R01498, EC 3.2.1.45). Catalysed by glucosylceramidase: C7V42_06205.
- Reduced FMN <=> FMN. Reduced FMN + NADP+ <=> FMN + NADPH + H+ (R05706, EC 1.5.1.38). Catalysed by FMN reductase: msuE.
- Formaldehyde <=> S-(Hydroxymethyl)glutathione. Glutathione + Formaldehyde <=> S-(Hydroxymethyl)glutathione (R06982, EC 4.4.1.22). Catalysed by S-(hydroxymethyl)glutathione synthase: gfa (C7V42_18175).
- S-(Hydroxymethyl)glutathione <=> S-Formylglutathione. S-(Hydroxymethyl)glutathione + NAD+ <=> S-Formylglutathione + NADH + H+ (R06983, EC 1.1.1.284). Catalysed by S-(hydroxymethyl)glutathione dehydrogenase / alcohol dehydrogenase: C7V42_18180.
- S-Formylglutathione <=> Formate. S-Formylglutathione + H2O <=> Formate + Glutathione (R00527, EC 3.1.2.12). Catalysed by S-formylglutathione hydrolase: fghA (C7V42_18170).
- (GalNAc)2 (GlcA)1 (S)2 <=> DWA-2. G12336 + H2O <=> DWA-2 + N-Acetylgalactosamine 4-sulfate (R07825, EC 3.2.1.35). Catalysed by hyaluronoglucosaminidase: C7V42_20215.
- Molybdoenzyme molybdenum cofactor <=> Guanylyl molybdenum cofactor. Molybdoenzyme molybdenum cofactor + GTP <=> Guanylyl molybdenum cofactor + Diphosphate (R11581, EC 2.7.7.77). Catalysed by molybdenum cofactor guanylyltransferase: C7V42_11770.
- Molybdoenzyme molybdenum cofactor <=> Cytidylyl molybdenum cofactor. Molybdoenzyme molybdenum cofactor + CTP <=> Cytidylyl molybdenum cofactor + Diphosphate (R11582, EC 2.7.7.76). Catalysed by molybdenum cofactor cytidylyltransferase: C7V42_14790.
- Dopamine <=> 3,4-Dihydroxyphenylacetaldehyde. Dopamine + H2O + Oxygen <=> 3,4-Dihydroxyphenylacetaldehyde + Ammonia + Hydrogen peroxide (R04300, EC 1.4.3.4). Catalysed by monoamine oxidase: C7V42_17650.
- 3-Methoxytyramine <=> 3-Methoxy-4-hydroxyphenylacetaldehyde. 3-Methoxytyramine + H2O + Oxygen <=> 3-Methoxy-4-hydroxyphenylacetaldehyde + Hydrogen peroxide + Ammonia (R04890, EC 1.4.3.4). Catalysed by monoamine oxidase: C7V42_17650.
- Propanoate <=> Propanoyl-CoA. ATP + Propanoate + CoA <=> AMP + Diphosphate + Propanoyl-CoA (R00925, EC 6.2.1.1). Catalysed by acetyl-CoA synthetase: acs.
- D-Tagatose 6-phosphate <=> D-Tagatose 1,6-bisphosphate. D-Tagatose 6-phosphate + ATP <=> D-Tagatose 1,6-bisphosphate + ADP (R03236, EC 2.7.1.11). Catalysed by ATP-dependent phosphofructokinase / diphosphate-dependent phosphofructokinase: C7V42_17715.
- myo-Inositol 4-phosphate <=> myo-Inositol. myo-Inositol 4-phosphate + H2O <=> myo-Inositol + Orthophosphate (R01186, EC 3.1.3.25). Catalysed by myo-inositol-1(or 4)-monophosphatase: C7V42_10250.
- N-Carbamoylputrescine <=> Putrescine. N-Carbamoylputrescine + H2O <=> Putrescine + CO2 + Ammonia (R01152, EC 3.5.1.53). Catalysed by N-carbamoylputrescine amidase: C7V42_10645.
- Putrescine <=> 4-Aminobutyraldehyde. Putrescine + Pyruvate <=> 4-Aminobutyraldehyde + L-Alanine (R08714, EC 2.6.1.113). Catalysed by putrescine---pyruvate transaminase: C7V42_09890.
- L-Noradrenaline <=> 3,4-Dihydroxymandelaldehyde. L-Noradrenaline + H2O + Oxygen <=> 3,4-Dihydroxymandelaldehyde + Ammonia + Hydrogen peroxide (R02532, EC 1.4.3.4). Catalysed by monoamine oxidase: C7V42_17650.
- 3,4-Dihydroxymandelaldehyde <=> L-Adrenaline. L-Adrenaline + H2O + Oxygen <=> 3,4-Dihydroxymandelaldehyde + Methylamine + Hydrogen peroxide (R02919, EC 1.4.3.4). Catalysed by monoamine oxidase: C7V42_17650.
- L-Metanephrine <=> 3-Methoxy-4-hydroxyphenylglycolaldehyde. L-Metanephrine + H2O + Oxygen <=> 3-Methoxy-4-hydroxyphenylglycolaldehyde + Hydrogen peroxide + Methylamine (R04894, EC 1.4.3.4). Catalysed by monoamine oxidase: C7V42_17650.
- 3,4-Dihydroxymandelaldehyde <=> 3,4-Dihydroxyphenylethyleneglycol. 3,4-Dihydroxyphenylethyleneglycol + NAD+ <=> 3,4-Dihydroxymandelaldehyde + NADH + H+ (R04880, EC 1.1.1.1). Catalysed by S-(hydroxymethyl)glutathione dehydrogenase / alcohol dehydrogenase: C7V42_18180; alcohol dehydrogenase, propanol-preferring: C7V42_14455.
- L-Normetanephrine <=> 3-Methoxy-4-hydroxyphenylglycolaldehyde. L-Normetanephrine + H2O + Oxygen <=> 3-Methoxy-4-hydroxyphenylglycolaldehyde + Ammonia + Hydrogen peroxide (R04893, EC 1.4.3.4). Catalysed by monoamine oxidase: C7V42_17650.
- Creatinine <=> N-Methylhydantoin. Creatinine + H2O <=> N-Methylhydantoin + Ammonia (R02922, EC 3.5.4.21). Catalysed by cytosine/creatinine deaminase: C7V42_03430.
- L-Glutamate 5-semialdehyde <=> L-Glutamate. L-Glutamate 5-semialdehyde + NAD+ + H2O <=> L-Glutamate + NADH + H+ (R00245, EC 1.2.1.88). Catalysed by RHH-type transcriptional regulator, proline utilization regulon repressor / proline dehydrogenase / delta 1-pyrroline-5-carboxylate dehydrogenase: C7V42_20005.
- 3'-Phosphoadenylyl sulfate <=> Adenylyl sulfate. 3'-Phosphoadenylyl sulfate + H2O <=> Adenylyl sulfate + Orthophosphate (R00508, EC 3.1.3.7). Catalysed by 3'(2'), 5'-bisphosphate nucleotidase: cysQ (C7V42_15625).
- D-Galactose <=> D-Galactono-1,4-lactone. D-Galactose + NAD+ <=> D-Galactono-1,4-lactone + NADH + H+ (R01094, EC 1.1.1.48). Catalysed by D-galactose 1-dehydrogenase: C7V42_04440.
- D-Galactose <=> D-Galactono-1,4-lactone. D-Galactose + NADP+ <=> D-Galactono-1,4-lactone + NADPH + H+ (R01097, EC 1.1.1.48). Catalysed by D-galactose 1-dehydrogenase: C7V42_04440.
- UDP-L-arabinose <=> UDP-L-arabinofuranose (R09009, EC 5.4.99.9). Catalysed by UDP-galactopyranose mutase: glf.
- Arabinan <=> L-Arabinose. Arabinan + H2O <=> Arabinan + L-Arabinose (R01762, EC 3.2.1.55). Catalysed by alpha-L-arabinofuranosidase: C7V42_06955.
- Lactose <=> alpha-D-Glucose + D-Galactose. Lactose + H2O <=> alpha-D-Glucose + D-Galactose (R01678, EC 3.2.1.23). Catalysed by beta-galactosidase: C7V42_03775, C7V42_07080.
- sn-Glycerol 3-phosphate <=> Glycerone phosphate. sn-Glycerol 3-phosphate + NAD+ <=> Glycerone phosphate + NADH + H+ (R00842, EC 1.1.1.94). Catalysed by glycerol-3-phosphate dehydrogenase (NAD(P)+): C7V42_00935.
- sn-Glycerol 3-phosphate <=> Glycerone phosphate. sn-Glycerol 3-phosphate + NADP+ <=> Glycerone phosphate + NADPH + H+ (R00844, EC 1.1.1.94). Catalysed by glycerol-3-phosphate dehydrogenase (NAD(P)+): C7V42_00935.
- sn-Glycerol 3-phosphate <=> Glycerol. ATP + Glycerol <=> ADP + sn-Glycerol 3-phosphate (R00847, EC 2.7.1.30). Catalysed by glycerol kinase: glpK (C7V42_01770).
- sn-Glycerol 3-phosphate <=> Glycerone phosphate. sn-Glycerol 3-phosphate + FAD <=> Glycerone phosphate + FADH2 (R00848, EC 1.1.5.3). Catalysed by glycerol-3-phosphate dehydrogenase: C7V42_01780.
- 1-Organyl-2-lyso-sn-glycero-3-phosphocholine <=> 1-Radyl-2-acyl-sn-glycero-3-phosphocholine. 1-Radyl-2-acyl-sn-glycero-3-phosphocholine + H2O <=> 1-Organyl-2-lyso-sn-glycero-3-phosphocholine + Carboxylate (R07387, EC 3.1.1.4). Catalysed by phospholipase A1/A2: C7V42_07990.
- 1,2-Diacyl-sn-glycerol <=> Phosphatidate. ATP + 1,2-Diacyl-sn-glycerol <=> ADP + Phosphatidate (R02240, EC 2.7.1.107). Catalysed by diacylglycerol kinase (ATP): C7V42_04640.
- N-Acetyl-D-glucosamine 6-phosphate <=> D-Glucosamine 6-phosphate. N-Acetyl-D-glucosamine 6-phosphate + H2O <=> D-Glucosamine 6-phosphate + Acetate (R02059, EC 3.5.1.25). Catalysed by N-acetylglucosamine-6-phosphate deacetylase: nagA (C7V42_03810).
- 3-(Methylthio)propanoate <=> 1,2-Dihydroxy-5-(methylthio)pent-1-en-3-one. 1,2-Dihydroxy-5-(methylthio)pent-1-en-3-one + Oxygen <=> 3-(Methylthio)propanoate + Formate + CO (R07363, EC 1.13.11.53). Catalysed by 1,2-dihydroxy-3-keto-5-methylthiopentene dioxygenase: C7V42_12775.
- Phytic acid <=> D-myo-Inositol 1,2,4,5,6-pentakisphosphate. Phytic acid + H2O <=> D-myo-Inositol 1,2,4,5,6-pentakisphosphate + Orthophosphate (R03371, EC 3.1.3.8). Catalysed by 3-phytase: C7V42_09630.
- Phytic acid <=> Inositol 1,2,3,5,6-pentakisphosphate. Phytic acid + H2O <=> Inositol 1,2,3,5,6-pentakisphosphate + Orthophosphate (R03372, EC 3.1.3.26). Catalysed by 4-phytase / acid phosphatase: C7V42_02915, C7V42_04510.
- Pectate <=> D-Galacturonate. Pectate + H2O <=> D-Galacturonate + Pectate (R01982, EC 3.2.1.15). Catalysed by polygalacturonase: C7V42_03625.
- Pectate <=> 4-(4-Deoxy-alpha-D-gluc-4-enuronosyl)-D-galacturonate. Pectate <=> 4-(4-Deoxy-alpha-D-gluc-4-enuronosyl)-D-galacturonate + Pectate (R02361, EC 4.2.2.2). Catalysed by pectate lyase: C7V42_15260.
- 5-Dehydro-4-deoxy-D-glucuronate <=> (4S)-4,6-Dihydroxy-2,5-dioxohexanoate (R04383, EC 5.3.1.17). Catalysed by 4-deoxy-L-threo-5-hexosulose-uronate ketol-isomerase: C7V42_00620.
- CDP-diacylglycerol <=> Phosphatidylglycerophosphate. CDP-diacylglycerol + sn-Glycerol 3-phosphate <=> CMP + Phosphatidylglycerophosphate (R01801, EC 2.7.8.5). Catalysed by CDP-diacylglycerol---glycerol-3-phosphate 3-phosphatidyltransferase: pgsA (C7V42_11280).
- Cardiolipin <=> Phosphatidylglycerol. 2 Phosphatidylglycerol <=> Cardiolipin + Glycerol (R07390, EC 2.7.8.-). Catalysed by cardiolipin synthase A/B: cls (C7V42_00070), cls (C7V42_21185), C7V42_21980.
- Cardiolipin <=> Phosphatidylglycerol. Phosphatidylglycerol + Phosphatidylethanolamine <=> Cardiolipin + Ethanolamine (R11062, EC 2.7.8.-). Catalysed by cardiolipin synthase C: C7V42_14710.
- D-Glucose 6-phosphate <=> D-Glucose. ATP + D-Glucose <=> ADP + D-Glucose 6-phosphate (R00299, EC 2.7.1.2). Catalysed by glucokinase: C7V42_11155, C7V42_15645, C7V42_15965.
- D-Glucose 6-phosphate <=> D-Fructose 6-phosphate (R00771, EC 5.3.1.9). Catalysed by glucose-6-phosphate isomerase: C7V42_13015.
- Lactosylceramide <=> Glucosylceramide. Lactosylceramide + H2O <=> Glucosylceramide + D-Galactose (R03355, EC 3.2.1.23). Catalysed by beta-galactosidase: C7V42_03775, C7V42_07080.
- Glutathione <=> Cys-Gly. Glutathione + H2O <=> Cys-Gly + L-Glutamate (R00494, EC 3.4.19.13). Catalysed by gamma-glutamyltranspeptidase / glutathione hydrolase: ggt (C7V42_09600).
- Cys-Gly <=> Glycine + L-Cysteine. Cys-Gly + H2O <=> L-Cysteine + Glycine (R00899, EC 3.4.11.1). Catalysed by leucyl aminopeptidase: C7V42_03905, C7V42_20345.
